One subsystem of Lactobacillus mellifer strain Bin4 (Tjmoutinho/Lactobacillus), a genome-scale metabolic model of Bombilactobacillus mellifer: 3 reactions and 2 genes.
The model file names no subsystems; reactions are grouped by the subsystem or pathway that their identifiers have in BiGG, VMH, KEGG or MetaCyc, so a group may be only a fragment of its pathway.

reaction | equation | compartment | EC | gene rule | PMID
ATP:riboflavin 5'-phosphotransferase | ATP + Riboflavin ⇌ ADP + FMN + H+ | cytosol | 2.7.1.26 | 1218492_._5_._peg_._857 and 1218492_._5_._peg_._857 | -
ATP:FMN adenylyltransferase | ATP + FMN → PPi + FAD | cytosol | 2.7.7.2 | 1218492_._5_._peg_._857 and 1218492_._5_._peg_._857 | -
2,5-Diamino-6-hydroxy-4-(5-phosphoribosylamino)-pyrimidine 2-aminohydrolase | H2O + H+ + 2,5-Diamino-6-(5'-phosphoribosylamino)-4-pyrimidineone → NH3 + 5-Amino-6--5-phosphoribosylaminouracil | cytosol | 3.5.4.26 | 1218492_._5_._peg_._417 | -

Genes: 1218492_._5_._peg_._857, 1218492_._5_._peg_._417

Subsystem: Riboflavin metabolism